2702.479 (emmamglass/bacterialvaginosis_interactions): Starch and sucrose metabolism
Organism: Gardnerella vaginalis
9 reactions and 18 genes.
The model file names no subsystems; reactions are grouped by the subsystem or pathway that their identifiers have in BiGG, VMH, KEGG or MetaCyc, so a group may be only a fragment of its pathway.
Identifiers like gvg:HMPREF0421_20237 are KEGG genes, often of other species, which seem to stand in for this genome's matching genes.

reaction | equation | compartment | EC | gene rule | PMID
rxn31426_c: 1,4-alpha-D-Glucan:orthophosphate alpha-D-glucosyltransferase | Amylose + Glucose-1-phosphate ⇌ Starch + Phosphate | cytosol | 2.4.1.1 | gvg:HMPREF0421_20237 or gvh:HMPREF9231_1311 or gvg:HMPREF0421_21227 or gvh:HMPREF9231_0024 or gvh:HMPREF9231_0306 or gvg:HMPREF0421_21288 or ppac:PAP_09225 | -
rxn01967_c: beta-D-Glucose 1-phosphate 1,6-phosphomutase | beta-D-Glucose 1-phosphate ⇌ beta-D-Glucose 6-phosphate | cytosol | 5.4.2.6 | fbu:UJ101_01682 or aarg:Aargi30884_05980 | -
rxn32595_c: maltose glucohydrolase | Maltose + H2O ⇌ 2 ALPHA-D-GLUCOSE | cytosol | 3.2.1.20 | gwc:GWCH70_0704 or bfb:VU15_05805 or ane:AN27039_2097 or bcac:CGC64_02485 or bpsc:BBPC_1736 | -
rxn28256_c: R06088 | H2O + Sucrose ⇌ FRUCTOSE + ALPHA-D-GLUCOSE | cytosol | 3.2.1.20, 3.2.1.26, 3.2.1.48 | gwc:GWCH70_0704 or bfb:VU15_05805 or ane:AN27039_2097 or bcac:CGC64_02485 or bpsc:BBPC_1736 | -
rxn15233_c: Isomaltose 6-alpha-D-glucanohydrolase | Brachiose + H2O ⇌ beta-D-Glucose + ALPHA-D-GLUCOSE | cytosol | 3.2.1.10 | gvh:HMPREF9231_0082 | -
rxn33580_c: Cellobiose Glucohydrolase | CELB + H2O ⇌ 2 beta-D-Glucose | cytosol | 3.2.1.21 | now:GBF35_11770 | -
rxn38344_c: Hexokinase | ATP + FRUCTOSE ⇌ ADP + H+ + 6-O-phosphonato-beta-D-fructofuranose | cytosol | 2.7.1.1, 2.7.1.4 | gvh:HMPREF9231_0350 | -
rxn06403_c: D-Glucoside glucohydrolase | D-Glucoside + H2O ⇌ ROH + D-Glucose | cytosol | 3.2.1.21 | now:GBF35_11770 | -
rxn15226_c: Maltose alpha-D-glucosylmutase | Maltose ⇌ TRHL | cytosol | 5.4.99.16 | gvh:HMPREF9231_1307 | -

Genes: gvg:HMPREF0421_20237, gvh:HMPREF9231_1311, gvg:HMPREF0421_21227, gvh:HMPREF9231_0024, gvh:HMPREF9231_0306, gvg:HMPREF0421_21288, ppac:PAP_09225, fbu:UJ101_01682, aarg:Aargi30884_05980, gwc:GWCH70_0704, bfb:VU15_05805, ane:AN27039_2097, bcac:CGC64_02485, bpsc:BBPC_1736, gvh:HMPREF9231_0350, now:GBF35_11770, gvh:HMPREF9231_1307, gvh:HMPREF9231_0082